One subsystem of AGORA2 Cutibacterium acnes HL036PA2, a genome-scale metabolic model of Cutibacterium acnes HL036PA2, version 2.01: 39 reactions and 28 genes.

reaction | equation | compartment | EC | gene rule | PMID
alcophosphamide:NAD+ oxidoreductase | Aldophosphamide + H+ + NADH ⇌ Alcophosphamide + NAD+ | cytosol | - | HMPREF9605_RS07460 or HMPREF9605_RS08115 or WP_002515577.1 or HMPREF9605_RS10575 or HMPREF9605_RS02815 or WP_002529727.1 | -
auraviketone lyase (decyclizing) | Nogalonic acid methyl ester ⇌ Auraviketone | cytosol | - | WP_032500179.1 | -
2-carboxybenzaldehyde dehydrogenase | H2O + NAD+ + o-Formylbenzoic acid ⇌ 2 H+ + NADH + Phthalate | cytosol | - | HMPREF9605_RS09170 or WP_011183651.1 | -
2-Hydroxy-6-oxo-6-(2-carboxyphenyl)-hexa-2,4-dienoate hydrolase | 2-Hydroxy-6-oxo-6-(2-carboxyphenyl)-hexa-2,4-dienoate + H2O ⇌ H+ + 2-Oxopent-4-enoate + Phthalate | cytosol | - | HMPREF9605_RS08715 | -
2-Hydroxy-6-oxo-(2-aminophenyl)-hexa-2,4-dienoate benzoylhydrolase | 2-Hydroxy-6-oxo-(2-aminophenyl)-hexa-2,4-dienoate + H2O ⇌ anthranilate + H+ + 2-Oxopent-4-enoate | cytosol | - | HMPREF9605_RS08715 | -
2-Hydroxy-6-oxo-octa-2,4-dienoate acylhydrolase | 2-Hydroxy-6-oxo-octa-2,4-dienoate + H2O ⇌ H+ + 2-Oxopent-4-enoate + Propionate | cytosol | - | HMPREF9605_RS08715 | -
cis-1,2-dihydronaphthalene-1,2-diol:NAD+ 1,2-oxidoreductase | cis-1,2-Dihydroxy-1,2-dihydro-8-methylnaphthalene + NAD+ ⇌ 1,2-Dihydroxy-8-methylnaphthalene + H+ + NADH | cytosol | - | WP_002530023.1 | -
Acetyl-CoA:chloramphenicol O3-acetyltransferase | Acetyl-CoA + Chloramphenicol ⇌ Chloramphenicol 3-acetate + CoA | cytosol | - | HMPREF9605_RS03535 | -
cis-1,2-dihydronaphthalene-1,2-diol:NAD+ 1,2-oxidoreductase | cis-1,2-Dihydroxy-1,2-dihydro-7-hydroxymethylnaphthalene + NAD+ ⇌ 1,2-Dihydroxy-7-hydroxymethylnaphthalene + H+ + NADH | cytosol | - | WP_002530023.1 | -
cis-1,2-dihydronaphthalene-1,2-diol:NAD+ 1,2-oxidoreductase | cis-1,2-Dihydronaphthalene-1,2-diol + NAD+ ⇌ Naphthalene-1,2-Diol + H+ + NADH | cytosol | - | WP_002530023.1 | -
cis-3-Chloro-2-propene-1-ol:NAD+ oxidoreductase | cis-3-Chloro-2-propene-1-ol + NAD+ ⇌ cis-3-Chloroallyl aldehyde + H+ + NADH | cytosol | - | HMPREF9605_RS08115 or HMPREF9605_RS07460 or WP_002529727.1 or HMPREF9605_RS02815 or HMPREF9605_RS10575 or WP_002515577.1 | -
Cyromazine hydrolase | Cyclopropylmelamine + H2O + H+ ⇌ N-Cyclopropylammeline + Ammonium | cytosol | - | HMPREF9605_RS00170 | -
N-Cyclopropylammeline Hydrolase | N-Cyclopropylammeline + H2O + H+ ⇌ N-Cyclopropylammelide + Ammonium | cytosol | - | HMPREF9605_RS00170 | -
N-Cyclopropylammelide Hydrolase | N-Cyclopropylammelide + H2O + H+ ⇌ Cyanuric acid + Cyclopropylamine | cytosol | - | HMPREF9605_RS00170 | -
Dichloromethane chloride-lyase (chloride-hydrolysing) | Dichloromethane + H2O ⇌ 2 Hydrochloric Acid + formaldehyde | cytosol | - | HMPREF9605_RS09760 | -
formaldehyde:NAD+ oxidoreductase (mycothiol-formylating) | formaldehyde + Mycothiol + NAD+ ⇌ H+ + NADH + S-Formylmycothiol | cytosol | - | HMPREF9605_RS09170 or WP_011183651.1 | -
5-deoxy-5-fluorocytidine aminohydrolase | 5-Deoxy-5-fluorocytidine + H2O + H+ ⇌ 5-Deoxy-5-fluorouridine + Ammonium | cytosol | - | HMPREF9605_RS05170 | -
2,6-dioxo-6-phenylhexanoate:NADP+ delta2-oxidoreductase | 2,6-Dioxo-6-phenylhexanoate + NADP+ ⇌ 2,6-Dioxo-6-phenylhexa-3-enoate + H+ + NADPH | cytosol | - | HMPREF9605_RS03480 | -
5-fluorouridine monophosphate:diphosphate phospho-alpha-D-ribosyl-transferase | 5-Fluorouracil + H+ + 5-Phospho-alpha-D-ribose 1-diphosphate ⇌ 5-Fluorouridine monophosphate + Diphosphate | cytosol | - | WP_002519427.1 or WP_002529852.1 or HMPREF9605_RS00060 | -
ATP:guanidinoethyyl-methyl-phosphate phosphotransferase | ATP + Guanidinoethyl methyl phosphate ⇌ ADP + H+ + N-Phosphoguanidinoethyl methyl phosphate | cytosol | - | HMPREF9605_RS09060 | -
3-(hydroxyamino)phenol hydroxymutase | 3-Hydroxyaminophenol ⇌ Aminohydroquinone | cytosol | - | WP_002529833.1 | -
Trichloroethanol:NAD+ Oxidoreductase | Chloral Hydrate + H+ + NADH → Trichloroethanol + H2O + NAD+ | cytosol | 1.1.1.1 | HMPREF9605_RS08115 or HMPREF9605_RS07460 or HMPREF9605_RS02815 or WP_002529727.1 or WP_002515577.1 or HMPREF9605_RS10575 | -
4-Hydroxymethylsalicylaldehyde: NAD+ Oxidoreductase | 2-Hydroxy-4-hydroxymethyl-benzaldehyde + H2O + NAD+ ⇌ 4-Hydroxymethylsalicylate + 2 H+ + NADH | cytosol | - | WP_011183651.1 or HMPREF9605_RS09170 | -
1-Hydroxy-2-naphthaldehyde: NAD+ Oxidoreductase | 1-Hydroxy-2-naphthaldehyde + H2O + NAD+ ⇌ 1-Hydroxy-2-naphthoate + 2 H+ + NADH | cytosol | - | HMPREF9605_RS09170 or WP_011183651.1 | -
4-hydroxy-5-phenyltetrahydro-1,3-oxazin-2-one:NAD+ oxidoreductase | 4-Hydroxy-5-phenyltetrahydro-1,3-oxazin-2-one + NAD+ ⇌ 5-Phenyl-1,3-oxazinane-2,4-dione + H+ + NADH | cytosol | - | HMPREF9605_RS07460 or HMPREF9605_RS08115 or WP_002515577.1 or HMPREF9605_RS10575 or HMPREF9605_RS02815 or WP_002529727.1 | -
4-Isopropenyl-2-oxy-cyclohexanecarboxyl-CoA Hydrolase | 4-Isopropenyl-2-ketocyclohexane-1-carboxyl-CoA + H2O ⇌ 3-Isopropenylpimelyl-CoA + H+ | cytosol | - | HMPREF9605_RS08715 | -
methyl aklanonate cyclase | Aklanonic acid methyl ester + H+ ⇌ Aklaviketone | cytosol | - | WP_032500179.1 | -
ATP:5-methyldeoxycytidine-5-phosphate phosphotransferase | ATP + Deoxy-5-methylcytidylate ⇌ 5-Methyldeoxycytidine diphosphate + ADP | cytosol | - | WP_002519292.1 | -
3-Methylsalicylaldehyde: NAD+ Oxidoreductase | H2O + 2-Hydroxy-3-methylbenzaldehyde + NAD+ ⇌ 3-Methylsalicylate + 2 H+ + NADH | cytosol | - | HMPREF9605_RS09170 or WP_011183651.1 | -
1-Naphthaldehyde: NAD+ Oxidoreductase | 1-Naphthaldehyde + H2O + NAD+ ⇌ alpha-Naphthoic acid + 2 H+ + NADH | cytosol | - | HMPREF9605_RS09170 or WP_011183651.1 | -
2-Naphthaldehyde: NAD+ Oxidoreductase | 2-Naphthaldehyde + H2O + NAD+ ⇌ beta-Naphthoic acid + 2 H+ + NADH | cytosol | - | HMPREF9605_RS09170 or WP_011183651.1 | -
6-oxocyclohex-1-ene-1-carbonyl-CoA hydrolase (decyclizing) | 6-Ketoxycyclohex-1-ene-1-carboxyl-CoA + 2 H2O ⇌ 3-Hydroxypimelyl-CoA + H+ | cytosol | - | HMPREF9605_RS08715 | -
6-Oxo-2-hydroxy-7-(4-chlorophenyl)-3,8,8-trichloroocta-2E,4E,7E-trienoate hydrolase | 6-Oxo-2-hydroxy-7-(4-chlorophenyl)-3,8,8-trichloroocta-2E,4E,7E- trienoate + H2O ⇌ 2-(4-Chlorophenyl)-3,3-dichloropropenoate + H+ + 2-Hydroxy-3-chloropenta-2,4-dienoate | cytosol | - | HMPREF9605_RS08715 | -
Pentanamide amidohydrolase | H2O + Pentanamide ⇌ Valeric Acid + Ammonium | cytosol | - | WP_002517154.1 or WP_002517224.1 | -
2-phenyl-1,3-propanediol monocarbamate:NAD+ oxidoreductase | 2-Phenyl-1,3-propanediol monocarbamate + NAD+ ⇌ 3-Carbamoyl-2-phenylpropionaldehyde + H+ + NADH | cytosol | - | HMPREF9605_RS08115 or HMPREF9605_RS07460 or HMPREF9605_RS02815 or WP_002529727.1 or WP_002515577.1 or HMPREF9605_RS10575 | -
Styrene-oxide isomerase | Styrene oxide ⇌ phenylacetaldehyde | cytosol | - | WP_002515075.1 | -
trans-3-Chloro-2-propene-1-ol:NAD+ oxidoreductase | NAD+ + trans-3-Chloro-2-propene-1-ol ⇌ H+ + NADH + trans-3-Chloroallyl aldehyde | cytosol | - | WP_002515577.1 or HMPREF9605_RS10575 or HMPREF9605_RS02815 or WP_002529727.1 or HMPREF9605_RS07460 or HMPREF9605_RS08115 | -
6-thioinosine 5-monophosphate:NAD+ oxidoreductase | 6-Thioinosine 5-monophosphate + H2O + NAD+ ⇌ 6-Thioxanthine 5-monophosphate + H+ + NADH | cytosol | - | WP_002516050.1 | -
ATP:viomycin O-phosphotransferase | ATP + Viomycin ⇌ ADP + H+ + O-Phosphoviomycin | cytosol | - | WP_002515033.1 or WP_002516137.1 | -

Genes: HMPREF9605_RS07460, HMPREF9605_RS08115, WP_002515577.1, HMPREF9605_RS10575, HMPREF9605_RS02815, WP_002529727.1, WP_032500179.1, HMPREF9605_RS09170, WP_011183651.1, WP_002530023.1, HMPREF9605_RS03535, HMPREF9605_RS00170, HMPREF9605_RS09760, HMPREF9605_RS05170, HMPREF9605_RS03480, WP_002519427.1, WP_002529852.1, HMPREF9605_RS00060, HMPREF9605_RS09060, WP_002529833.1, HMPREF9605_RS08715, WP_002519292.1, WP_002517154.1, WP_002517224.1, WP_002515075.1, WP_002516050.1, WP_002515033.1, WP_002516137.1

Subsystem: Xenobiotics metabolism